Lipopolysaccharide Biosynthesis   Recycling in an organism or community that the file does not name
Subsystem of 165 (SBRG/bigg_models), a genome-scale metabolic model of an organism or community that the file does not name. It holds 8 reactions and 4 genes.

1. Glucosyltransferase I LPS R1 core synthesis (GLCR1TRB1)
   UDPglucose + R1 glucosyl inner core oligosaccharide lipid A with laurate -> H+ + UDP + R1 glucosyl glucosyl inner core oligosaccharide lipid A with laurate  (cytosol)
   Genes: SSON_3782

2. Galactosyltransferase I  LPS R1 core synthesis (GALR1TRB1)
   R1 glucosyl glucosyl glucosyl inner core oligosaccharide lipid A with laurate + UDPgalactose -> H+ + UDP + R1 galactosyl glucosyl glucosyl glucosyl inner core oligosaccharide lipid A with laurate  (cytosol)
   Genes: SSON_3779

3. Galactosyltransferase II  LPS R1 core synthesis (GALR1TRB2)
   UDPgalactose + R1 galactosyl glucosyl glucosyl glucosyl inner core oligosaccharide lipid A with laurate -> core oligosaccharide lipid A with laurate + H+ + UDP  (cytosol)
   Genes: SSON_3781

4. LPS heptose kinase II  LPS core synthesis (HEPKB2)
   heptosyl phospho heptosyl heptosyl kdo2 lipidA with laurate + ATP -> ADP + R1 inner core oligosaccharide lipid A E coli with laurate + H+  (cytosol)
   Genes: SSON_3780

5. LPS heptose kinase II  LPS core synthesis (HEPKA2)
   heptosyl phospho heptosyl heptosyl kdo2 lipidA + ATP -> R1 inner core oligosaccharide lipid A E coli + ADP + H+  (cytosol)
   Genes: SSON_3780

6. Glucosyltransferase I LPS R1 core synthesis (GLCR1TRA1)
   UDPglucose + R1 glucosyl inner core oligosaccharide lipid A -> UDP + R1 glucosyl glucosyl inner core oligosaccharide lipid A + H+  (cytosol)
   Genes: SSON_3782

7. Galactosyltransferase I  LPS R1 core synthesis (GALR1TRA1)
   UDPgalactose + R1 glucosyl glucosyl glucosyl inner core oligosaccharide lipid A -> UDP + R1 galactosyl glucosyl glucosyl glucosyl inner core oligosaccharide lipid A + H+  (cytosol)
   Genes: SSON_3779

8. Galactosyltransferase II  LPS R1 core synthesis (GALR1TRA2)
   R1 galactosyl glucosyl glucosyl glucosyl inner core oligosaccharide lipid A + UDPgalactose -> H+ + core oligosaccharide lipid A + UDP  (cytosol)
   Genes: SSON_3781

Genes: SSON_3782, SSON_3781, SSON_3779, SSON_3780